One subsystem of bg11-EX_photon_e:478.046-treatment_10h_45Context_Model (extrevaro/e-merlin), a genome-scale metabolic model of an organism or community that the file does not name: 3 reactions and 3 genes.
The model file names no subsystems; reactions are grouped by the subsystem or pathway that their identifiers have in BiGG, VMH, KEGG or MetaCyc, so a group may be only a fragment of its pathway.

reaction | equation | compartment | EC | gene rule | PMID
Malic enzyme (NADP) | NADP+ + L-Malate -> NADPH + CO2 + Pyruvate | cytosol | 1.1.1.40 | SGL_RS02305 | -
Inorganic diphosphatase | H2O + Diphosphate -> H+ + 2 Phosphate | cytosol | 3.6.1.1 | SGL_RS11485 | -
Phosphoenolpyruvate carboxylase | H2O + CO2 + Phosphoenolpyruvate -> H+ + Phosphate + Oxaloacetate | cytosol | 4.1.1.31 | SGL_RS11290 | -

Subsystem: Anaplerotic Reactions